bin41.mdl (vicru93/Community-scale-metabolic-modelling-in-AD): Carbon fixation in photosynthetic organisms
Organism: an organism or community that the file does not name
3 reactions and 6 genes.
The model file names no subsystems; reactions are grouped by the subsystem or pathway that their identifiers have in BiGG, VMH, KEGG or MetaCyc, so a group may be only a fragment of its pathway.

- Sedoheptulose 1,7-bisphosphate ⇌ Glycerone-phosphate + D-Erythrose4-phosphate in the cytosol. Sedoheptulose 1,7-bisphosphate D-glyceraldehyde-3-phosphate-lyase (EC 4.1.2.-, 4.1.2.13), encoded by bin41_SPAdes_re-assembly_contigs.fa_assembly.RAST.CDS.1715_mRNA and bin41_SPAdes_re-assembly_contigs.fa_assembly.RAST.CDS.1715.
- D-fructose-6-phosphate + Glyceraldehyde3-phosphate ⇌ D-Xylulose5-phosphate + D-Erythrose4-phosphate in the cytosol. D-Fructose 6-phosphate:D-glyceraldehyde-3-phosphate glycolaldehyde transferase (EC 2.2.1.1), encoded by (bin41_SPAdes_re-assembly_contigs.fa_assembly.RAST.CDS.109 and bin41_SPAdes_re-assembly_contigs.fa_assembly.RAST.CDS.109_mRNA) or (bin41_SPAdes_re-assembly_contigs.fa_assembly.RAST.CDS.110_mRNA and bin41_SPAdes_re-assembly_contigs.fa_assembly.RAST.CDS.110).
- H2O + Sedoheptulose 1,7-bisphosphate → Phosphate + Sedoheptulose7-phosphate in the cytosol. Sedoheptulose 1,7-bisphosphate 1-phosphohydrolase (EC 3.1.3.11, 3.1.3.37), no gene assigned.

Genes: bin41_SPAdes_re-assembly_contigs.fa_assembly.RAST.CDS.1715_mRNA, bin41_SPAdes_re-assembly_contigs.fa_assembly.RAST.CDS.1715, bin41_SPAdes_re-assembly_contigs.fa_assembly.RAST.CDS.109, bin41_SPAdes_re-assembly_contigs.fa_assembly.RAST.CDS.109_mRNA, bin41_SPAdes_re-assembly_contigs.fa_assembly.RAST.CDS.110_mRNA, bin41_SPAdes_re-assembly_contigs.fa_assembly.RAST.CDS.110